One subsystem of Acidaminococcus sp. D21 (cgj-tang/MAMBO_MCMC_run), a genome-scale metabolic model of Acidaminococcus intestini: 20 reactions and 21 genes.
The model file names no subsystems; reactions are grouped by the subsystem or pathway that their identifiers have in BiGG, VMH, KEGG or MetaCyc, so a group may be only a fragment of its pathway.

1. acyl-CoA dehydrogenase (Isobutiryl-CoA), EC 1.3.8.1
   2 isobutyryl-CoA(4-) + O2 => 2 2-Methylprop-2-enoyl-CoA + 2 H2O  (cytosol)
   Genes: 0000000.0.peg.1752 or 0000000.0.peg.415 or 0000000.0.peg.427

2. dihydroxy-acid dehydratase (2,3-dihydroxy-3-methylbutanoate), EC 4.2.1.9
   (R)-2,3-Dihydroxy-3-methylbutanoate => 3-methyl-2-oxobutanoate + H2O  (cytosol)
   Genes: 563191.3.peg.2011 or 563191.3.peg.706 or 563191.3.peg.767

3. 3-methyl-2-oxobutanoate synthase, EC 2.3.3.13, 4.1.3.12
   3-Carboxy-3-hydroxy-4-methylpentanoate + CoA + H+ <=> 3-methyl-2-oxobutanoate + Acetyl-CoA + H2O  (cytosol)
   Genes: 563191.3.peg.576

4. valine transaminase, EC 2.6.1.42
   2-Oxoglutarate + L-valine <=> 3-methyl-2-oxobutanoate + L-glutamate(1-)  (cytosol)
   Genes: 563191.3.peg.595

5. isoleucine transaminase, EC 2.6.1.42
   2-Oxoglutarate + L-isoleucine <=> 3-methyl-2-oxopentanoate + L-glutamate(1-)  (cytosol)
   Genes: 563191.3.peg.595

6. leucine transaminase, EC 2.6.1.6
   2-Oxoglutarate + L-leucine <=> 4-methyl-2-oxopentanoate + L-glutamate(1-)  (cytosol)
   Genes: 563191.3.peg.595

7. 3-isopropylmalate dehydrogenase (EC 1.1.1.85)
   3-Carboxy-2-hydroxy-4-methylpentanoate + NAD+ <=> 3-Carboxy-4-methyl-2-oxopentanoate + H+ + NADH  (cytosol)
   Genes: 563191.3.peg.195 and 563191.3.peg.573

8. 2-Oxo-4-methyl-3-carboxypentanoate decarboxylation, EC 1.1.1.85
   3-Carboxy-4-methyl-2-oxopentanoate + H+ => 4-methyl-2-oxopentanoate + CO2  (cytosol)

9. 3-isopropylmalate dehydratase, EC 4.2.1.33
   3-Carboxy-2-hydroxy-4-methylpentanoate <=> 2-Isopropylmaleate + H2O  (cytosol)
   Genes: 563191.3.peg.574 and (563191.3.peg.575 or 563191.3.peg.839)

10. 2-isopropylmalate hydratase, EC 4.2.1.33
   2-Isopropylmaleate + H2O <=> 3-Carboxy-3-hydroxy-4-methylpentanoate  (cytosol)
   Genes: (0000000.0.peg.574 and 0000000.0.peg.575) or (0000000.0.peg.574 and 0000000.0.peg.839)

11. ketol-acid reductoisomerase (2,3-dihydroxy-3-methylbutanoate), EC 1.1.1.86
   (R)-2,3-Dihydroxy-3-methylbutanoate + NADP+ <=> (S)-2-Acetolactate + H+ + NADPH  (cytosol)
   Genes: 563191.3.peg.2015

12. (S)-2-Acetolactate isomerase, EC 5.4.99.3, 1.1.1.86
   (S)-2-Acetolactate <=> 2-Oxo-3-hydroxyisovalerate  (cytosol)
   Genes: 0000000.0.peg.2015

13. ketol-acid reductoisomerase (2,3-dihydroxy-3-methylbutanoate), EC 1.1.1.86
   (R)-2,3-Dihydroxy-3-methylbutanoate + NADP+ <=> 2-Oxo-3-hydroxyisovalerate + H+ + NADPH  (cytosol)
   Genes: 563191.3.peg.2015

14. L-threonine deaminase, EC 4.3.1.19
   L-threonine => 2-Oxobutanoate + Ammonium  (cytosol)
   Genes: 563191.3.peg.1071

15. (S)-2-Aceto-2-hydroxybutanoate pyruvate-lyase (carboxylating), EC 2.2.1.6
   2-Oxobutanoate + Hydroxy ethyl Thiamin diphosphate <=> (S)-2-Aceto-2-hydroxybutanoate + Thiamine diphosphate  (cytosol)
   Genes: 563191.3.peg.2016 and 563191.3.peg.2017

16. (S)-2-Aceto-2-hydroxybutanoate isomerase, EC 1.1.1.86, 5.4.99.3
   (S)-2-Aceto-2-hydroxybutanoate <=> (R)-3-Hydroxy-3-methyl-2-oxopentanoate  (cytosol)
   Genes: 0000000.0.peg.2015

17. (R)-2,3-Dihydroxy-3-methylpentanoate:NADP+ oxidoreductase, EC 1.1.1.86
   (R)-2,3-Dihydroxy-3-methylpentanoate + NADP+ <=> (R)-3-Hydroxy-3-methyl-2-oxopentanoate + H+ + NADPH  (cytosol)
   Genes: 0000000.0.peg.2015

18. ketol-acid reductoisomerase (2-Acetolactate), EC 1.1.1.86
   (S)-2-Aceto-2-hydroxybutanoate + H+ + NADPH <=> (R)-2,3-Dihydroxy-3-methylpentanoate + NADP+  (cytosol)
   Genes: 563191.3.peg.2015

19. Dihydroxy-acid dehydratase (2,3-dihydroxy-3-methylpentanoate), EC 4.2.1.9
   (R)-2,3-Dihydroxy-3-methylpentanoate => 3-methyl-2-oxopentanoate + H2O  (cytosol)
   Genes: 563191.3.peg.2011 or 563191.3.peg.706 or 563191.3.peg.767

20. Lipoamide synthase, EC 1.2.4.1
   S-Acetyldihydrolipoamide + Thiamine diphosphate => Hydroxy ethyl Thiamin diphosphate + lipoamide  (cytosol)

Genes: 0000000.0.peg.2015, 563191.3.peg.576, 563191.3.peg.2016, 563191.3.peg.2017, 0000000.0.peg.1752, 0000000.0.peg.415, 0000000.0.peg.427, 563191.3.peg.2011, 563191.3.peg.706, 563191.3.peg.767, 563191.3.peg.595, 563191.3.peg.195, 563191.3.peg.573, 563191.3.peg.574, 563191.3.peg.575, 563191.3.peg.839, 0000000.0.peg.574, 0000000.0.peg.575, 0000000.0.peg.839, 563191.3.peg.2015, 563191.3.peg.1071

Subsystem: Valine, leucine, and isoleucine metabolism